Cardiolipin Biosynthesis CL(18:0/20:2(11Z,14Z)/22:5(7Z,10Z,13Z,16Z,19Z)/16:1(9Z)) (SMP0213151)

Organism: Homo sapiens
Category: Metabolite Pathway / Metabolic

Description:
Cardiolipin (CL) is an important component of the inner mitochondrial membrane where it constitutes about 20% of the total lipid composition. It is essential for the optimal function of numerous enzymes that are involved in mitochondrial energy metabolism (Wikipedia). Cardiolipin biosynthesis occurs mainly in the mitochondria, but there also exists an alternative synthesis route for CDP-diacylglycerol that takes place in the endoplasmic reticulum. This second route may supplement this pathway. All membrane-localized enzymes are coloured dark green in the image. First, dihydroxyacetone phosphate (or glycerone phosphate) from glycolysis is used by the cytosolic enzyme glycerol-3-phosphate dehydrogenase [NAD(+)] to synthesize sn-glycerol 3-phosphate. Second, the mitochondrial outer membrane enzyme glycerol-3-phosphate acyltransferase esterifies an acyl-group to the sn-1 position of sn-glycerol 3-phosphate to form 1-acyl-sn-glycerol 3-phosphate (lysophosphatidic acid or LPA). Third, the enzyme 1-acyl-sn-glycerol-3-phosphate acyltransferase converts LPA into phosphatidic acid (PA or 1,2-diacyl-sn-glycerol 3-phosphate) by esterifying an acyl-group to the sn-2 position of the glycerol backbone. PA is then transferred to the inner mitochondrial membrane to continue cardiolipin synthesis. Fourth, magnesium-dependent phosphatidate cytidylyltransferase catalyzes the conversion of PA into CDP-diacylglycerol. Fifth, CDP-diacylglycerol--glycerol-3-phosphate 3-phosphatidyltransferase synthesizes phosphatidylglycerophosphate (PGP). Sixth, phosphatidylglycerophosphatase and protein-tyrosine phosphatase dephosphorylates PGP to form phosphatidylglycerol (PG). Last, cardiolipin synthase catalyzes the synthesis of cardiolipin by transferring a phosphatidyl group from a second CDP-diacylglycerol to PG. It requires a divalent metal cation cofactor.

Reactions among these elements:
1. Dihydroxyacetone phosphate + NADH => Glycerol 3-phosphate + NAD; catalysed by Glycerol-3-phosphate dehydrogenase [NAD(+)], cytoplasmic (GPD1)
2. LysoPA(18:0/0:0) + Eicosadienoyl-CoA => Coenzyme A + PA(18:0/20:2(11Z,14Z)); catalysed by 1-Acyl-sn-glycerol-3-phosphate acyltransferase epsilon

Proteins:
Glycerol-3-phosphate dehydrogenase [NAD(+)], cytoplasmic (GPD1, P21695); 1-Acyl-sn-glycerol-3-phosphate acyltransferase epsilon (AGPAT5, Q9NUQ2); Phosphatidate cytidylyltransferase 2 (CDS2, O95674); CDP-diacylglycerol--glycerol-3-phosphate 3-phosphatidyltransferase, mitochondrial (PGS1, Q32NB8); Phosphatidylglycerophosphatase and protein-tyrosine phosphatase 1 (PTPMT1, Q8WUK0); Cardiolipin synthase (CRLS1, Q9UJA2); Glycerol-3-phosphate acyltransferase

Genes in the diagram:
GPAM

Metabolites:
CDP-DG(22:5(7Z,10Z,13Z,16Z,19Z)/16:1(9Z)); Coenzyme A; Cytidine monophosphate; Cytidine triphosphate; Dihydroxyacetone phosphate; Eicosadienoyl-CoA; Glycerol 3-phosphate; Heptadecanoyl-CoA; Hydrogen Ion; LysoPA(18:0/0:0); NAD; NADH; PA(18:0/20:2(11Z,14Z)); PG(16:0/16:0); Phosphate; Pyrophosphate; Water

References:
PMID 16678169, PMID 21173190, PMID 22409430, PMID 18238778, PMID 16460752, PMID 24549054, PMID 7772607, PMID 14702039, PMID 17974005